ppGpp biosynthesis in Isoalcanivorax pacificus
Subsystem of Alcanivorax-pacificus (paromita98/RECONSTRUCTION-OF-GENOME-SCALE-METABOLIC-MODEL), a genome-scale metabolic model of Isoalcanivorax pacificus. It holds 16 reactions and 5 genes.

1. ATP:2'-deoxy-5-hydroxymethylcytidine-5'-diphosphate phosphotransferase (rxn00107_c0), EC 2.7.4.6
   ATP + 2'-Deoxy-5-hydroxymethylcytidine-5'-diphosphate <=> ADP + 2'-Deoxy-5-hydroxymethylcytidine-5'-triphosphate  (cytosol)
   Genes: NZ_CP004387_1_794327_794755

2. ATP:UDP phosphotransferase (rxn00117_c0), EC 2.7.4.6
   ATP + UDP <=> ADP + UTP  (cytosol)
   Genes: NZ_CP004387_1_794327_794755

3. ATP:GDP phosphotransferase (rxn00237_c0), EC 2.7.4.6
   ATP + GDP <=> ADP + GTP  (cytosol)
   Genes: NZ_CP004387_1_794327_794755

4. ATP:nucleoside-diphosphate phosphotransferase (rxn00238_c0), EC 2.7.4.6
   ATP + NDP <=> ADP + NTP  (cytosol)
   Genes: NZ_CP004387_1_794327_794755

5. ATP:GTP 3'-diphosphotransferase (rxn00303_c0), EC 2.7.6.5
   ATP + GTP => 2 H+ + AMP + Guanosine 5'-triphosphate,3'-diphosphate  (cytosol)
   Genes: NZ_CP004387_1_2809772_2807739 or NZ_CP004387_1_62966_61014

6. Guanosine 3'-diphosphate 5'-triphosphate 5'-phosphohydrolase (rxn02449_c0), EC 3.6.1.40
   H2O + Guanosine 5'-triphosphate,3'-diphosphate => Phosphate + H+ + Guanosine 3',5'-bis(diphosphate)  (cytosol)
   Genes: NZ_CP004387_1_423047_424480

7. guanosine-3',5'-bis(diphosphate) 3'-diphosphohydrolase (rxn00242_c0), EC 3.1.7.2
   H2O + Guanosine 3',5'-bis(diphosphate) => PPi + GDP  (cytosol)
   Genes: NZ_CP004387_1_2809772_2807739 or NZ_CP004387_1_63062_61020

8. ATP:CDP phosphotransferase (rxn00409_c0), EC 2.7.4.6
   ATP + CDP <=> ADP + CTP  (cytosol)
   Genes: NZ_CP004387_1_794327_794755

9. ATP:IDP phosphotransferase (rxn00515_c0), EC 2.7.4.6
   ATP + IDP <=> ADP + ITP  (cytosol)
   Genes: NZ_CP004387_1_794327_794755

10. ATP:dADP phosphotransferase (rxn00839_c0), EC 2.7.4.6
   ATP + dADP <=> ADP + dATP  (cytosol)
   Genes: NZ_CP004387_1_794327_794755

11. ATP:dGDP phosphotransferase (rxn01353_c0), EC 2.7.4.6
   ATP + dGDP <=> ADP + dGTP  (cytosol)
   Genes: NZ_CP004387_1_794327_794755

12. ATP:dTDP phosphotransferase (rxn01512_c0), EC 2.7.4.6
   ATP + dTDP <=> ADP + TTP  (cytosol)
   Genes: NZ_CP004387_1_794327_794755

13. ATP:dCDP phosphotransferase (rxn01673_c0), EC 2.7.4.6
   ATP + dCDP <=> ADP + dCTP  (cytosol)
   Genes: NZ_CP004387_1_794327_794755

14. ATP:dUDP phosphotransferase (rxn01678_c0), EC 2.7.4.6
   ATP + dUDP <=> ADP + dUTP  (cytosol)
   Genes: NZ_CP004387_1_794327_794755

15. ATP:dIDP phosphotransferase (rxn02517_c0), EC 2.7.4.6
   ATP + dIDP <=> ADP + dITP  (cytosol)
   Genes: NZ_CP004387_1_794327_794755

16. GDP diphosphokinase (rxn08598_c0), EC 2.7.6.5
   ATP + GDP => 2 H+ + AMP + Guanosine 3',5'-bis(diphosphate)  (cytosol)
   Genes: NZ_CP004387_1_2809772_2807739 or NZ_CP004387_1_62966_61014